One subsystem of model_glucose_p_ace_ethanol (bioasp/seed2lp), a genome-scale metabolic model of Escherichia coli str. K-12 substr. MG1655: 6 reactions and 11 genes.
The model file names no subsystems; reactions are grouped by the subsystem or pathway that their identifiers have in BiGG, VMH, KEGG or MetaCyc, so a group may be only a fragment of its pathway.

reaction | equation | compartment | EC | gene rule | PMID
Glutaminase | L-Glutamine + H2O → L-Glutamate + Ammonium | periplasm | 6.3.5.2, 4.3.3.6, 6.3.5.5, 1.4.7.1, 6.3.5.4, 3.5.1.2, 6.3.4.2, 1.4.1.13, 3.5.1.38 | ansB | -
Glutamine synthetase | ATP + L-Glutamate + Ammonium → ADP + L-Glutamine + H+ + Phosphate | cytosol | 6.3.1.2 | glnA or puuA | -
Glutaminase | L-Glutamine + H2O → L-Glutamate + Ammonium | cytosol | 6.3.5.2, 4.3.3.6, 6.3.5.5, 1.4.7.1, 6.3.5.4, 3.5.1.2, 6.3.4.2, 1.4.1.13, 3.5.1.38 | pabB or glsA or glsB | -
Glutamate Decarboxylase | L-Glutamate + H+ → 4-Aminobutanoate + CO2 | cytosol | 4.1.1.15 | gadA or gadB | -
Glutamate dehydrogenase (NADP) | L-Glutamate + H2O + NADP+ ⇌ 2-Oxoglutarate + H+ + NADPH + Ammonium | cytosol | 1.4.1.13, 1.4.1.3, 1.4.1.4 | gdhA | -
Glutamate synthase (NADPH) | 2-Oxoglutarate + L-Glutamine + H+ + NADPH → 2 L-Glutamate + NADP+ | cytosol | 1.4.1.13 | gltB and gltD | -

Subsystem: Glutamate metabolism